Pathway: Pentose phosphate pathway - Salmonella bongori N268-08
KEGG pathway sbz00030
Organism: Salmonella bongori N268-08 (Prokaryotes > Bacteria > Enterobacteria > Salmonella)
Genes are placed on KEGG's reference pathway by orthology. The organism may not use every step.
Class: Metabolism > Carbohydrate metabolism

Pentose phosphate pathway (Pentose phosphate cycle) (module M00004, complete in this genome):
1. beta-D-Glucose 6-phosphate => D-Glucono-1,5-lactone 6-phosphate. beta-D-Glucose 6-phosphate + NADP+ <=> D-Glucono-1,5-lactone 6-phosphate + NADPH + H+ (R02736, EC 1.1.1.363, 1.1.1.49). Catalysed by glucose-6-phosphate 1-dehydrogenase: A464_1974. Alternatively: beta-D-Glucose 6-phosphate + NAD+ <=> D-Glucono-1,5-lactone 6-phosphate + NADH + H+ (R10907, EC 1.1.1.363). Catalysed by glucose-6-phosphate 1-dehydrogenase: A464_1974.
2. D-Glucono-1,5-lactone 6-phosphate => 6-Phospho-D-gluconate. D-Glucono-1,5-lactone 6-phosphate + H2O <=> 6-Phospho-D-gluconate (R02035, EC 3.1.1.31). Catalysed by 6-phosphogluconolactonase: A464_742.
3. 6-Phospho-D-gluconate => D-Ribulose 5-phosphate. 6-Phospho-D-gluconate + NADP+ <=> D-Ribulose 5-phosphate + CO2 + NADPH + H+ (R01528, EC 1.1.1.44). Catalysed by 6-phosphogluconate dehydrogenase: A464_2209. Alternatively: 6-Phospho-D-gluconate + NAD+ <=> D-Ribulose 5-phosphate + CO2 + NADH + H+ (R10221, EC 1.1.1.343). Catalysed by 6-phosphogluconate dehydrogenase: A464_2209.
4. D-Ribulose 5-phosphate <=> D-Xylulose 5-phosphate (R01529, EC 5.1.3.1). Catalysed by ribulose-phosphate 3-epimerase: A464_3560.
5. From the product of step 3: D-Ribulose 5-phosphate <=> D-Ribose 5-phosphate. D-Ribose 5-phosphate <=> D-Ribulose 5-phosphate (R01056, EC 5.3.1.6). Catalysed by ribose 5-phosphate isomerase A: A464_3073.
6. D-Ribose 5-phosphate + D-Xylulose 5-phosphate <=> Sedoheptulose 7-phosphate + D-Glyceraldehyde 3-phosphate. Sedoheptulose 7-phosphate + D-Glyceraldehyde 3-phosphate <=> D-Ribose 5-phosphate + D-Xylulose 5-phosphate (R01641, EC 2.2.1.1). Catalysed by transketolase: A464_2456, A464_2457, A464_2582, A464_3105.
7. Sedoheptulose 7-phosphate + D-Glyceraldehyde 3-phosphate <=> D-Erythrose 4-phosphate + D-Fructose 6-phosphate (R08575, EC 2.2.1.2). Catalysed by transaldolase: A464_2581, A464_7.
8. D-Erythrose 4-phosphate + D-Xylulose 5-phosphate <=> D-Fructose 6-phosphate + D-Glyceraldehyde 3-phosphate. D-Fructose 6-phosphate + D-Glyceraldehyde 3-phosphate <=> D-Erythrose 4-phosphate + D-Xylulose 5-phosphate (R01067, EC 2.2.1.1). Catalysed by transketolase: A464_2456, A464_2457, A464_2582, A464_3105.
9. D-Fructose 6-phosphate <=> alpha-D-Glucose 6-phosphate. alpha-D-Glucose 6-phosphate <=> D-Fructose 6-phosphate (R13199, EC 5.3.1.9). Catalysed by glucose-6-phosphate isomerase: A464_4208.
10. alpha-D-Glucose 6-phosphate <=> beta-D-Glucose 6-phosphate (R02739, EC 5.3.1.9). Catalysed by glucose-6-phosphate isomerase: A464_4208.

Entner-Doudoroff pathway, glucose-6P => glyceraldehyde-3P + pyruvate (module M00008, complete in this genome):
1. beta-D-Glucose 6-phosphate => D-Glucono-1,5-lactone 6-phosphate. Reaction R02736 (A464_1974), as in step 1 of module M00004.
2. D-Glucono-1,5-lactone 6-phosphate => 6-Phospho-D-gluconate. Reaction R02035 (A464_742), as in step 2 of module M00004.
3. 6-Phospho-D-gluconate => 2-Dehydro-3-deoxy-6-phospho-D-gluconate. 6-Phospho-D-gluconate <=> 2-Dehydro-3-deoxy-6-phospho-D-gluconate + H2O (R02036, EC 4.2.1.12). Catalysed by phosphogluconate dehydratase: A464_1973.
4. 2-Dehydro-3-deoxy-6-phospho-D-gluconate <=> D-Glyceraldehyde 3-phosphate + Pyruvate (R05605, EC 4.1.2.14). Catalysed by 2-dehydro-3-deoxyphosphogluconate aldolase / (4S)-4-hydroxy-2-oxoglutarate aldolase: A464_1972; 2-dehydro-3-deoxy-phosphogluconate aldolase: A464_3838.

Formaldehyde assimilation, ribulose monophosphate pathway (module M00345, partly present):
1. D-Ribulose 5-phosphate + Formaldehyde <=> D-arabino-Hex-3-ulose 6-phosphate. Reaction R05338. No gene is listed for this step.
2. D-arabino-Hex-3-ulose 6-phosphate <=> D-Fructose 6-phosphate. Reaction R05339. No gene is listed for this step.
3. D-Fructose 6-phosphate => D-Fructose 1,6-bisphosphate. ATP + D-Fructose 6-phosphate <=> ADP + D-Fructose 1,6-bisphosphate (R00756, EC 2.7.1.11). Catalysed by 6-phosphofructokinase 1: A464_4102; 6-phosphofructokinase 2: A464_1281.
4. D-Fructose 1,6-bisphosphate <=> D-Glyceraldehyde 3-phosphate. D-Fructose 1,6-bisphosphate <=> Glycerone phosphate + D-Glyceraldehyde 3-phosphate (R01068, EC 4.1.2.13). Catalysed by fructose-bisphosphate aldolase, class II: A464_3090; fructose-bisphosphate aldolase, class I: A464_2264.

Further reactions:
* D-Ribose 5-phosphate <=> 5-Phospho-alpha-D-ribose 1-diphosphate. ATP + D-Ribose 5-phosphate <=> AMP + 5-Phospho-alpha-D-ribose 1-diphosphate (R01049, EC 2.7.6.1). Catalysed by ribose-phosphate pyrophosphokinase: A464_1879.
* 2-Dehydro-3-deoxy-D-gluconate => 2-Dehydro-3-deoxy-6-phospho-D-gluconate. ATP + 2-Dehydro-3-deoxy-D-gluconate <=> ADP + 2-Dehydro-3-deoxy-6-phospho-D-gluconate (R01541, EC 2.7.1.45). Catalysed by 2-dehydro-3-deoxygluconokinase: A464_3690.
* D-Fructose 1,6-bisphosphate => D-Fructose 6-phosphate. D-Fructose 1,6-bisphosphate + H2O <=> D-Fructose 6-phosphate + Orthophosphate (R00762, EC 3.1.3.11). Catalysed by fructose-1,6-bisphosphatase II: A464_3099, A464_4112; fructose-1,6-bisphosphatase I: A464_4423.
* alpha-D-Glucose 6-phosphate <=> beta-D-Fructose 6-phosphate (R02740, EC 5.3.1.9). Catalysed by glucose-6-phosphate isomerase: A464_4208.
* D-Gluconic acid => 6-Phospho-D-gluconate. ATP + D-Gluconic acid <=> ADP + 6-Phospho-D-gluconate (R01737, EC 2.7.1.12). Catalysed by gluconokinase: A464_3613, A464_4475.
* D-Gluconic acid <=> 2-Keto-D-gluconic acid. D-Gluconic acid + NADP+ <=> 2-Keto-D-gluconic acid + NADPH + H+ (R01739, EC 1.1.1.215). Catalysed by glyoxylate/hydroxypyruvate/2-ketogluconate reductase: A464_3730.
* D-Ribose <=> D-Ribose 5-phosphate. ATP + D-Ribose <=> ADP + D-Ribose 5-phosphate (R01051, EC 2.7.1.15). Catalysed by ribokinase: A464_1738, A464_3952.
* alpha-D-Ribose 1-phosphate <=> D-Ribose 5-phosphate (R01057, EC 5.4.2.2, 5.4.2.7). Catalysed by phosphoglucomutase: A464_659; phosphopentomutase: A464_4616.
* 2-Deoxy-D-ribose 1-phosphate <=> 2-Deoxy-D-ribose 5-phosphate (R02749, EC 5.4.2.7). Catalysed by phosphopentomutase: A464_4616.
* 2-Deoxy-D-ribose 5-phosphate <=> D-Glyceraldehyde 3-phosphate. 2-Deoxy-D-ribose 5-phosphate <=> D-Glyceraldehyde 3-phosphate + Acetaldehyde (R01066, EC 4.1.2.4). Catalysed by deoxyribose-phosphate aldolase: A464_4614.
* Deoxyribose <=> 2-Deoxy-D-ribose 5-phosphate. 2-Deoxy-D-ribose 5-phosphate + ADP <=> Deoxyribose + ATP (R02750, EC 2.7.1.15). Catalysed by ribokinase: A464_1738, A464_3952.
* D-Glucose => D-Glucono-1,5-lactone. D-Glucose + Ubiquinone <=> D-Glucono-1,5-lactone + Ubiquinol (R06620, EC 1.1.5.2). Catalysed by quinoprotein glucose dehydrogenase: A464_170.
* 2-Amino-2-deoxy-D-gluconate => D-Glucosaminate-6-phosphate. 2-Amino-2-deoxy-D-gluconate + Protein N(pi)-phospho-L-histidine <=> D-Glucosaminate-6-phosphate + Protein histidine (R10407, EC 2.7.1.203). Catalysed by D-glucosaminate PTS system EIIA component: A464_3843; D-glucosaminate PTS system EIIB component: A464_3842; D-glucosaminate PTS system EIIC component: A464_3841; D-glucosaminate PTS system EIID component: A464_3840.
* D-Glucosaminate-6-phosphate => 2-Dehydro-3-deoxy-6-phospho-D-gluconate. D-Glucosaminate-6-phosphate <=> 2-Dehydro-3-deoxy-6-phospho-D-gluconate + Ammonia (R10408, EC 4.3.1.29). Catalysed by D-glucosaminate-6-phosphate ammonia-lyase: A464_3839.

Modules complete in this genome:
* Glucuronate degradation, glucuronate => pyruvate + glyceraldehyde-3P (M00061)
* Pentose phosphate pathway (Pentose phosphate cycle) (M00004)
* PRPP biosynthesis, ribose-5P => PRPP (M00005)
* Pentose phosphate pathway, oxidative phase, glucose-6P => ribulose-5P (M00006)
* Pentose phosphate pathway, non-oxidative phase, fructose-6P => ribose-5P (M00007)
* Entner-Doudoroff pathway, glucose-6P => glyceraldehyde-3P + pyruvate (M00008)
* Galacturonate degradation, bacteria, galacturonate => pyruvate + glyceraldehyde-3P (M00631)
